Valine, leucine and isoleucine biosynthesis in Zea mays
Subsystem of Evidenced-Zma-Model_SEED_model (cropsinsilico/tissue-specific-FBA-models), a genome-scale metabolic model of Zea mays. It holds 19 reactions and 26 genes.
The model file names no subsystems; reactions are grouped by the subsystem or pathway that their identifiers have in BiGG, VMH, KEGG or MetaCyc, so a group may be only a fragment of its pathway.

1. 3-carboxy-3-hydroxy-4-methylpentanoate 3-methyl-2-oxobutanoate-lyase CoA-acetylating d0 (rxn27497_d0), EC 2.3.3.13
   2-Isopropylmalate + CoA + H+ <-> Acetyl-CoA + H2O + 3-Methyl-2-oxobutanoate  (plastid_0)
   Genes: GRMZM2G055507_T01.CDS or GRMZM2G537291_T01.CDS or GRMZM2G130062_T01.CDS

2. isopropylmalate isomerase d0 (rxn27543_d0), EC 4.2.1.33
   2-Isopropylmalate <-> 2-Isopropylmaleate + H2O  (plastid_0)
   Genes: GRMZM2G133988_T01.CDS or GRMZM2G370852_T02.CDS or GRMZM5G840002_T02.CDS or GRMZM2G010044_T03.CDS or GRMZM2G370852_T01.CDS or GRMZM2G010044_T02.CDS or GRMZM2G370852_T03.CDS or GRMZM2G010044_T01.CDS or GRMZM2G010044_T04.CDS or GRMZM5G840002_T03.CDS or GRMZM5G840002_T01.CDS

3. isopropylmalate isomerase d0 (rxn33015_d0), EC 4.2.1.33
   3-Isopropylmalate <-> 2-Isopropylmaleate + H2O  (plastid_0)
   Genes: GRMZM2G133988_T01.CDS or GRMZM2G370852_T02.CDS or GRMZM5G840002_T02.CDS or GRMZM2G010044_T03.CDS or GRMZM2G370852_T01.CDS or GRMZM2G010044_T02.CDS or GRMZM2G370852_T03.CDS or GRMZM2G010044_T01.CDS or GRMZM2G010044_T04.CDS or GRMZM5G840002_T03.CDS or GRMZM5G840002_T01.CDS

4. 3-Isopropylmalate hydro-lyase (rxn02811_c0), EC 4.2.1.33
   3-Isopropylmalate <-> 2-Isopropylmaleate + H2O  (cytosol_0)
   Genes: GRMZM2G133988_T01.CDS or GRMZM2G370852_T02.CDS or GRMZM5G840002_T02.CDS or GRMZM2G010044_T03.CDS or GRMZM2G370852_T01.CDS or GRMZM2G010044_T02.CDS or GRMZM2G370852_T03.CDS or GRMZM2G010044_T01.CDS or GRMZM2G010044_T04.CDS or GRMZM5G840002_T03.CDS or GRMZM5G840002_T01.CDS

5. 2-Isopropylmalate hydro-lyase (rxn02789_c0), EC 4.2.1.33
   2-Isopropylmalate <-> 2-Isopropylmaleate + H2O  (cytosol_0)
   Genes: GRMZM2G133988_T01.CDS or GRMZM2G370852_T02.CDS or GRMZM5G840002_T02.CDS or GRMZM2G010044_T03.CDS or GRMZM2G370852_T01.CDS or GRMZM2G010044_T02.CDS or GRMZM2G370852_T03.CDS or GRMZM2G010044_T01.CDS or GRMZM2G010044_T04.CDS or GRMZM5G840002_T03.CDS or GRMZM5G840002_T01.CDS

6. 3-Isopropylmalate:NAD+ oxidoreductase (rxn03062_c0), EC 1.1.1.85
   3-Isopropylmalate + NAD <-> NADH + H+ + 2-isopropyl-3-oxosuccinate  (cytosol_0)
   Genes: GRMZM5G803490_T01.CDS or GRMZM2G104613_T01.CDS

7. 2-Oxo-4-methyl-3-carboxypentanoate decarboxylation (rxn01208_c0)
   2-isopropyl-3-oxosuccinate + H+ -> 4MOP + CO2  (cytosol_0)
   Genes: unknown gene

8. beta-IPM dehydrogenase d0 (rxn27542_d0), EC 1.1.1.85
   3-Isopropylmalate + NAD <-> NADH + H+ + 2-isopropyl-3-oxosuccinate  (plastid_0)
   Genes: GRMZM5G803490_T01.CDS or GRMZM2G104613_T01.CDS

9. pyruvate pyruvate acetaldehydetransferase decarboxylating (rxn15021_c0), EC 4.1.3.18
   2 Pyruvate + H+ -> (2S)-2-hydroxy-2-methyl-3-oxobutanoate + CO2  (cytosol_0)
   Genes: GRMZM2G407044_T02.CDS or GRMZM2G077215_T01.CDS or GRMZM2G143008_T01.CDS or GRMZM2G007647_T01.CDS or GRMZM2G407044_T01.CDS or GRMZM2G407044_T03.CDS or GRMZM2G143357_T01.CDS

10. Acetolactate synthase d0 (rxn27664_d0), EC 2.2.1.6
   (2S)-2-hydroxy-2-methyl-3-oxobutanoate + CO2 <-> 2 Pyruvate + H+  (plastid_0)
   Genes: GRMZM2G407044_T02.CDS or GRMZM2G077215_T01.CDS or GRMZM2G143008_T01.CDS or GRMZM2G007647_T01.CDS or GRMZM2G407044_T01.CDS or GRMZM2G407044_T03.CDS or GRMZM2G143357_T01.CDS

11. Acetolactate synthase d0 (rxn27667_d0), EC 2.2.1.6
   2-Oxobutyrate + H+ + Pyruvate -> 2-Aceto-2-hydroxybutanoate + CO2  (plastid_0)
   Genes: GRMZM2G407044_T02.CDS or GRMZM2G077215_T01.CDS or GRMZM2G143008_T01.CDS or GRMZM2G007647_T01.CDS or GRMZM2G407044_T01.CDS or GRMZM2G407044_T03.CDS or GRMZM2G143357_T01.CDS

12. 2-aceto-2-hydroxy-butyrate synthase (rxn19030_c0), EC 2.2.1.6
   2-Oxobutyrate + H+ + Pyruvate -> 2-Aceto-2-hydroxybutanoate + CO2  (cytosol_0)
   Genes: GRMZM2G407044_T02.CDS or GRMZM2G077215_T01.CDS or GRMZM2G143008_T01.CDS or GRMZM2G007647_T01.CDS or GRMZM2G407044_T01.CDS or GRMZM2G407044_T03.CDS or GRMZM2G143357_T01.CDS

13. 2 3-Dihydroxy-3-methylvalerate dehydratase (rxn19545_c0), EC 4.2.1.9
   2,3-Dihydroxy-3-methylvalerate -> H2O + 3MOP  (cytosol_0)
   Genes: AC234528.1_FGT005.CDS or GRMZM2G014069_T02.CDS or GRMZM2G014069_T01.CDS

14. Dihydroxy-acid dehydratase d0 (rxn27818_d0), EC 4.2.1.9
   2,3-Dihydroxy-3-methylvalerate <-> H2O + 3MOP  (plastid_0)
   Genes: AC234528.1_FGT005.CDS or GRMZM2G014069_T02.CDS or GRMZM2G014069_T01.CDS

15. (2R,3S)-3-isopropylmalate:NAD+ oxidoreductase (rxn37956_m0), EC 1.1.1.85
   NAD + 3-Isopropylmalate <-> 2-isopropyl-3-oxosuccinate + NADH + H+  (mitochondria_0)
   Genes: GRMZM5G803490_T01.CDS or GRMZM2G104613_T01.CDS

16. 2-Oxo-4-methyl-3-carboxypentanoate decarboxylation (rxn30417_m0)
   H+ + 2-isopropyl-3-oxosuccinate -> CO2 + 4MOP  (mitochondria_0)
   Genes: unknown gene

17. L-Valine:pyruvate aminotransferase (rxn00904_c0), EC 2.6.1.66
   L-Valine + Pyruvate -> 3-Methyl-2-oxobutanoate + L-Alanine  (cytosol_0)
   Genes: unknown gene

18. acetyl-CoA 3-methyl-2-oxobutanoate C-acetyltransferase thioester-hydrolysing carboxymethyl-forming (rxn00902_c0), EC 4.1.3.12
   Acetyl-CoA + H2O + 3-Methyl-2-oxobutanoate -> 2-Isopropylmalate + CoA + H+  (cytosol_0)
   Genes: GRMZM2G055507_T01.CDS or GRMZM2G537291_T01.CDS or GRMZM2G130062_T01.CDS

19. 2-Oxo-4-methyl-3-carboxypentanoate decarboxylation (rxn33725_d0)
   4MOP + CO2 -> 2-isopropyl-3-oxosuccinate + H+  (plastid_0)
   Genes: unknown gene

Genes: GRMZM2G055507_T01.CDS, GRMZM2G537291_T01.CDS, GRMZM2G130062_T01.CDS, GRMZM2G133988_T01.CDS, GRMZM2G370852_T02.CDS, GRMZM5G840002_T02.CDS, GRMZM2G010044_T03.CDS, GRMZM2G370852_T01.CDS, GRMZM2G010044_T02.CDS, GRMZM2G370852_T03.CDS, GRMZM2G010044_T01.CDS, GRMZM2G010044_T04.CDS, GRMZM5G840002_T03.CDS, GRMZM5G840002_T01.CDS, GRMZM5G803490_T01.CDS, GRMZM2G104613_T01.CDS, GRMZM2G407044_T02.CDS, GRMZM2G077215_T01.CDS, GRMZM2G143008_T01.CDS, GRMZM2G007647_T01.CDS, GRMZM2G407044_T01.CDS, GRMZM2G407044_T03.CDS, GRMZM2G143357_T01.CDS, AC234528.1_FGT005.CDS, GRMZM2G014069_T02.CDS, GRMZM2G014069_T01.CDS